Methionine and cysteine metabolism in an organism or community that the file does not name
Subsystem of Aliivibrio_sp_S50_bc45_testmultiplegenomes (TheMEMOLab/SalmonMicrobialGenomeAtlas_SMGA), a genome-scale metabolic model of an organism or community that the file does not name. It holds 21 reactions and 22 genes.

reaction | equation | compartment | EC | gene rule | PMID
Methyltransferase | 5 Methyltetrahydropteroyltri L glutamate + S-Adenosyl-L-homocysteine + H+ ⇌ S-Adenosyl-L-methionine + Tetrahydropteroyltri L glutamate | cytosol | - | Aliivibrio_sp._S50_bc45__testmultiplegenomes.RAST.CDS.2423 | -
S-adenosylhomocysteine nucleosidase reversible | S-Adenosyl-L-homocysteine + H2O ⇌ Adenine + S-Ribosyl-L-homocysteine | cytosol | 3.2.2.9 | Aliivibrio_sp._S50_bc45__testmultiplegenomes.RAST.CDS.988 | -
S-ribosylhomocysteine cleavage enzyme | S-Ribosyl-L-homocysteine → 4,5-dihydroxy-2,3-pentanedione + L-homocysteine | cytosol | 4.4.1.21 | Aliivibrio_sp._S50_bc45__testmultiplegenomes.RAST.CDS.1076 | -
5-MethyltetrahydrofolateL-homocysteine S-methyltransferase | 5-Methyltetrahydrofolate + L-homocysteine ⇌ H+ + L-methionine + 5,6,7,8-Tetrahydrofolate | cytosol | - | Aliivibrio_sp._S50_bc45__testmultiplegenomes.RAST.CDS.187 | -
Methionine Adenosyltransferase | ATP + H2O + L-methionine → S-Adenosyl-L-methionine + phosphate + Diphosphate | cytosol | 2.5.1.6 | Aliivibrio_sp._S50_bc45__testmultiplegenomes.RAST.CDS.83 | -
5 methyltetrahydropteroyltriglutamate homocysteine S methyltransferase | 5 Methyltetrahydropteroyltri L glutamate + L-homocysteine → L-methionine + Tetrahydropteroyltri L glutamate | cytosol | - | Aliivibrio_sp._S50_bc45__testmultiplegenomes.RAST.CDS.2423 | -
homoserine O-succinyltransferase | L-homoserine + Succinyl-CoA → CoA + O-Succinyl-L-homoserine | cytosol | 2.3.1.46 | Aliivibrio_sp._S50_bc45__testmultiplegenomes.RAST.CDS.2746 | -
O-succinylhomoserine lyase (L-cysteine) | L-cysteine + O-Succinyl-L-homoserine → L-cystathionine + H+ + Succinate | cytosol | 2.5.1.48 | Aliivibrio_sp._S50_bc45__testmultiplegenomes.RAST.CDS.222 | -
cystathionine b-lyase | L-cystathionine + H2O → L-homocysteine + Ammonium + Pyruvate | cytosol | 4.4.1.8 | Aliivibrio_sp._S50_bc45__testmultiplegenomes.RAST.CDS.1740 | -
O-succinylhomoserine lyase (H2S), irreversible | Hydrogen sulfide + O-Succinyl-L-homoserine → H+ + L-homocysteine + Succinate | cytosol | 2.5.1.-, 2.5.1.48 | Aliivibrio_sp._S50_bc45__testmultiplegenomes.RAST.CDS.222 | -
O-succinylhomoserine lyase (elimination) | H2O + O-Succinyl-L-homoserine → 2-Oxobutanoate + H+ + Ammonium + Succinate | cytosol | - | Aliivibrio_sp._S50_bc45__testmultiplegenomes.RAST.CDS.222 | -
L-methionine-S-oxide reductase | L-Methionine Sulfoxide + Reduced thioredoxin → H2O + L-methionine + Oxidized thioredoxin | cytosol | 1.8.4.13, 1.8.4.14 | Aliivibrio_sp._S50_bc45__testmultiplegenomes.RAST.CDS.3918 | -
cysteine synthase (Thiosulfate) | O-Acetyl-L-serine + Reduced thioredoxin + thiosulfate(2-) ⇌ Acetate + L-cysteine + H+ + Sulfite + Oxidized thioredoxin | cytosol | - | Aliivibrio_sp._S50_bc45__testmultiplegenomes.RAST.CDS.2615 | -
Cysteine Transaminase | 2-Oxoglutarate + L-cysteine ⇌ L-glutamate + 3-mercaptopyruvate | cytosol | 2.6.1.1, 2.6.1.3 | Aliivibrio_sp._S50_bc45__testmultiplegenomes.RAST.CDS.2113 or Aliivibrio_sp._S50_bc45__testmultiplegenomes.RAST.CDS.4025 | -
O-Acetyl-L-homoserine succinate-lyase (adding cysteine) | O-Acetyl-L-homoserine + L-cysteine → Acetate + L-cystathionine + H+ | cytosol | 2.5.1.48 | Aliivibrio_sp._S50_bc45__testmultiplegenomes.RAST.CDS.222 | -
L-methionine-R-sulfoxide reductase | L-methionine-R-sulfoxide + Reduced thioredoxin → H2O + L-methionine + Oxidized thioredoxin | cytosol | 1.8.4.14 | Aliivibrio_sp._S50_bc45__testmultiplegenomes.RAST.CDS.1876 | -
phosphoadenylyl-sulfate reductase (glutaredoxin) | glutaredoxin (reduced) + Phosphoadenosine phosphosulfate → glutaredoxin (oxidized) + 2 H+ + adenosine 3,5-bismonophosphate(4-) + Sulfite | cytosol | 1.8.4.8 | Aliivibrio_sp._S50_bc45__testmultiplegenomes.RAST.CDS.2282 or Aliivibrio_sp._S50_bc45__testmultiplegenomes.RAST.CDS.1439 | -
RE3009C | Phosphoadenosine phosphosulfate + Reduced thioredoxin → 2 H+ + adenosine 3,5-bismonophosphate(4-) + Sulfite + Oxidized thioredoxin | cytosol | - | Aliivibrio_sp._S50_bc45__testmultiplegenomes.RAST.CDS.851 or (Aliivibrio_sp._S50_bc45__testmultiplegenomes.RAST.CDS.587 or Aliivibrio_sp._S50_bc45__testmultiplegenomes.RAST.CDS.3374) | -
Serine acetyltransferase (EC 2.3.1.30) | Acetyl-CoA + L-serine → O-Acetyl-L-serine + CoA | cytosol | - | Aliivibrio_sp._S50_bc45__testmultiplegenomes.RAST.CDS.305 | -
cysteine synthase | O-Acetyl-L-serine + Hydrogen sulfide → Acetate + L-cysteine + H+ | cytosol | 2.5.1.47, 2.5.1.65 | Aliivibrio_sp._S50_bc45__testmultiplegenomes.RAST.CDS.2615 | -
L-Serine Ammonia-Lyase Ec:4.3.1.17 | L-serine → Ammonium + Pyruvate | cytosol | - | ((Aliivibrio_sp._S50_bc45__testmultiplegenomes.RAST.CDS.1730 or Aliivibrio_sp._S50_bc45__testmultiplegenomes.RAST.CDS.3939) and (Aliivibrio_sp._S50_bc45__testmultiplegenomes.RAST.CDS.3939 or Aliivibrio_sp._S50_bc45__testmultiplegenomes.RAST.CDS.1730)) or Aliivibrio_sp._S50_bc45__testmultiplegenomes.RAST.CDS.519 | -